Lactobacillus ginsenosidimutans strain EMML 3041 (Tjmoutinho/Lactobacillus): Amino sugar and nucleotide sugar metabolism
Organism: Companilactobacillus ginsenosidimutans
11 reactions and 11 genes.
The model file names no subsystems; reactions are grouped by the subsystem or pathway that their identifiers have in BiGG, VMH, KEGG or MetaCyc, so a group may be only a fragment of its pathway.

- ATP + L-Arabinose ⇌ ADP + H+ + beta-L-Arabinose 1-phosphate in the cytosol. ATP:L-arabinose 1-phosphotransferase (EC 2.7.1.46), encoded by 1007676_._4_._peg_._1682 or 1007676_._4_._peg_._499.
- CDPparatose ⇌ CDPtyvelose in the cytosol. CDP-3,6-dideoxy-D-glucose 2-epimerase (EC 5.1.3.10), encoded by 1007676_._4_._peg_._2350.
- NADP + UDP-MurNAc ⇌ NADPH + H+ + UDP-N-acetylglucosamine enolpyruvate in the cytosol. UDP-N-acetylmuramate:NADP+ oxidoreductase (EC 1.1.1.158, 1.3.1.98), encoded by 1007676_._4_._peg_._2510.
- UDP-N-acetylglucosamine + Phosphoenolpyruvate ⇌ Phosphate + UDP-N-acetylglucosamine enolpyruvate in the cytosol. Phosphoenolpyruvate:UDP-N-acetyl-D-glucosamine 1-carboxyvinyl-transferase (EC 2.5.1.7), encoded by 1007676_._4_._peg_._1122 or 1007676_._4_._peg_._352.
- Acetyl-CoA + D-Glucosamine1-phosphate → CoA + H+ + N-Acetyl-D-glucosamine1-phosphate in the cytosol. Acetyl-CoA:D-glucosamine-1-phosphate N-acetyltransferase (EC 2.3.1.157), encoded by 1007676_._4_._peg_._1133 and 1007676_._4_._peg_._1133.
- UTP + N-Acetyl-D-glucosamine1-phosphate ⇌ PPi + UDP-N-acetylglucosamine in the cytosol. UTP:N-acetyl-alpha-D-glucosamine-1-phosphate uridylyltransferase (EC 2.7.7.23), encoded by 1007676_._4_._peg_._1133 and 1007676_._4_._peg_._1133.
- H2O + UDP-N-acetylglucosamine → UDP + N-Acetyl-D-mannosamine in the cytosol. UDP-N-acetyl-D-glucosamine 2-epimerase (EC 3.2.1.183, 5.1.3.14), encoded by 1007676_._4_._peg_._2350.
- UDP-N-acetylglucosamine ⇌ UDP-N-acetyl-D-galactosamine in the cytosol. UDP-N-acetyl-D-glucosamine 4-epimerase (EC 5.1.3.2, 5.1.3.7), encoded by 1007676_._4_._peg_._1173.
- UDP-N-acetylglucosamine ⇌ UDP-N-acetyl-D-mannosamine in the cytosol. UDP-N-acetyl-D-glucosamine 2-epimerase (EC 5.1.3.14), encoded by 1007676_._4_._peg_._2350.
- D-Glucosamine1-phosphate ⇌ D-Glucosamine phosphate in the cytosol. D-Glucosamine 1-phosphate 1,6-phosphomutase (EC 5.4.2.10), encoded by 1007676_._4_._peg_._2471 or 1007676_._4_._peg_._2514.
- H2O + D-Glucosamine phosphate → NH3 + D-fructose-6-phosphate in the cytosol. D-glucosamine-6-phosphate aminohydrolase (ketol isomerizing) (EC 3.5.99.6), encoded by 1007676_._4_._peg_._2531.

Genes: 1007676_._4_._peg_._1682, 1007676_._4_._peg_._499, 1007676_._4_._peg_._2350, 1007676_._4_._peg_._1173, 1007676_._4_._peg_._2531, 1007676_._4_._peg_._2510, 1007676_._4_._peg_._1122, 1007676_._4_._peg_._352, 1007676_._4_._peg_._1133, 1007676_._4_._peg_._2471, 1007676_._4_._peg_._2514